Pathway: Biosynthesis of cofactors - Paenibacillus sp. IHB B 3084 (part 2 of 2)
KEGG pathway paih01240
Organism: Paenibacillus sp. IHB B 3084 (Prokaryotes > Bacteria > Bacilli > Paenibacillus)
Derived from the reference map by orthology, which does not show that the pathway is active here.

Pimeloyl-ACP biosynthesis, BioC-BioH pathway, malonyl-ACP => pimeloyl-ACP (module M00572, partly present):
Step 3: 3-Ketoglutaryl-[acp] methyl ester => 3-Hydroxyglutaryl-[acp] methyl ester. 3-Ketoglutaryl-[acp] methyl ester + NADPH + H+ <=> 3-Hydroxyglutaryl-[acp] methyl ester + NADP+ (R10116, EC 1.1.1.100). Catalysed by 3-oxoacyl-[acyl-carrier protein] reductase: ASL14_01585, ASL14_12605, ASL14_12655, fabG (ASL14_17335).
Step 4: 3-Hydroxyglutaryl-[acp] methyl ester => Enoylglutaryl-[acp] methyl ester. 3-Hydroxyglutaryl-[acp] methyl ester <=> Enoylglutaryl-[acp] methyl ester + H2O (R10117, EC 4.2.1.59). Catalysed by 3-hydroxyacyl-[acyl-carrier-protein] dehydratase: ASL14_11485, ASL14_14590.
Step 5: Enoylglutaryl-[acp] methyl ester => Glutaryl-[acp] methyl ester. Enoylglutaryl-[acp] methyl ester + NADPH + H+ <=> Glutaryl-[acp] methyl ester + NADP+ (R10118, EC 1.3.1.10). Catalysed by enoyl-[acyl-carrier protein] reductase I: ASL14_11510.
Step 6: Glutaryl-[acp] methyl ester => 3-Ketopimeloyl-[acp] methyl ester. Glutaryl-[acp] methyl ester + Malonyl-[acyl-carrier protein] <=> 3-Ketopimeloyl-[acp] methyl ester + CO2 + Acyl-carrier protein (R10119, EC 2.3.1.179). Catalysed by 3-oxoacyl-[acyl-carrier-protein] synthase II: ASL14_01575, ASL14_02185, ASL14_11490.
Step 7: 3-Ketopimeloyl-[acp] methyl ester => 3-Hydroxypimeloyl-[acp] methyl ester. 3-Ketopimeloyl-[acp] methyl ester + NADPH + H+ <=> 3-Hydroxypimeloyl-[acp] methyl ester + NADP+ (R10120, EC 1.1.1.100). Catalysed by 3-oxoacyl-[acyl-carrier protein] reductase: ASL14_01585, ASL14_12605, ASL14_12655, fabG.
Step 8: 3-Hydroxypimeloyl-[acp] methyl ester => Enoylpimeloyl-[acp] methyl ester. 3-Hydroxypimeloyl-[acp] methyl ester <=> Enoylpimeloyl-[acp] methyl ester + H2O (R10121, EC 4.2.1.59). Catalysed by 3-hydroxyacyl-[acyl-carrier-protein] dehydratase: ASL14_11485, ASL14_14590.
Step 9: Enoylpimeloyl-[acp] methyl ester => Pimeloyl-[acyl-carrier protein] methyl ester. Enoylpimeloyl-[acp] methyl ester + NADPH + H+ <=> Pimeloyl-[acyl-carrier protein] methyl ester + NADP+ (R10122, EC 1.3.1.10). Catalysed by enoyl-[acyl-carrier protein] reductase I: ASL14_11510.
Step 10: Pimeloyl-[acyl-carrier protein] methyl ester => Pimeloyl-[acyl-carrier protein]. Reaction R09725. No gene is listed for this step.

Thiamine biosynthesis, prokaryotes, AIR (+ DXP/tyrosine) => TMP/TPP (module M00127, partly present):
Step 1: Sulfur-carrier protein => Adenylyl-[sulfur-carrier protein]. Sulfur-carrier protein + ATP <=> Adenylyl-[sulfur-carrier protein] + Diphosphate (R07459, EC 2.7.7.73). Catalysed by sulfur carrier protein ThiS adenylyltransferase: ASL14_20870.
Step 2: Adenylyl-[sulfur-carrier protein] => Thiocarboxy-[sulfur-carrier protein]. [Enzyme]-S-sulfanylcysteine + Adenylyl-[sulfur-carrier protein] + Reduced acceptor <=> AMP + Thiocarboxy-[sulfur-carrier protein] + [Enzyme]-cysteine + Acceptor (R07461, EC 2.8.1.4). Catalysed by tRNA uracil 4-sulfurtransferase: ASL14_21520.
Step 3: New starting compound: L-Tyrosine => Iminoglycine. L-Tyrosine + S-Adenosyl-L-methionine + Reduced acceptor <=> Iminoglycine + 4-Cresol + 5'-Deoxyadenosine + L-Methionine + Acceptor (R10246, EC 4.1.99.19). Catalysed by 2-iminoacetate synthase: ASL14_23695.
Step 4: 1-Deoxy-D-xylulose 5-phosphate + Iminoglycine + Thiocarboxy-[sulfur-carrier protein] => 2-[(2R,5Z)-2-Carboxy-4-methylthiazol-5(2H)-ylidene]ethyl phosphate. 1-Deoxy-D-xylulose 5-phosphate + Iminoglycine + Thiocarboxy-[sulfur-carrier protein] <=> 2-[(2R,5Z)-2-Carboxy-4-methylthiazol-5(2H)-ylidene]ethyl phosphate + Sulfur-carrier protein + 2 H2O (R10247, EC 2.8.1.10). Catalysed by thiazole synthase: ASL14_25970.
Step 5: 2-[(2R,5Z)-2-Carboxy-4-methylthiazol-5(2H)-ylidene]ethyl phosphate => 2-(2-Carboxy-4-methylthiazol-5-yl)ethyl phosphate. Reaction R09977. No gene is listed for this step.
Step 6: New starting compound: Aminoimidazole ribotide => 4-Amino-2-methyl-5-(phosphooxymethyl)pyrimidine. Aminoimidazole ribotide + S-Adenosyl-L-methionine <=> 4-Amino-2-methyl-5-(phosphooxymethyl)pyrimidine + 5'-Deoxyadenosine + L-Methionine + Formate + CO (R03472, EC 4.1.99.17). Catalysed by phosphomethylpyrimidine synthase: ASL14_08130.
Step 7: 4-Amino-2-methyl-5-(phosphooxymethyl)pyrimidine => 4-Amino-5-hydroxymethyl-2-methylpyrimidine diphosphate. ATP + 4-Amino-2-methyl-5-(phosphooxymethyl)pyrimidine <=> ADP + 4-Amino-5-hydroxymethyl-2-methylpyrimidine diphosphate (R04509, EC 2.7.4.7). Catalysed by hydroxymethylpyrimidine/phosphomethylpyrimidine kinase: ASL14_23595.
Step 8: 4-Amino-5-hydroxymethyl-2-methylpyrimidine diphosphate + 2-(2-Carboxy-4-methylthiazol-5-yl)ethyl phosphate => Thiamin monophosphate. 4-Amino-5-hydroxymethyl-2-methylpyrimidine diphosphate + 2-(2-Carboxy-4-methylthiazol-5-yl)ethyl phosphate <=> Thiamin monophosphate + Diphosphate + CO2 (R10712, EC 2.5.1.3). Catalysed by thiamine-phosphate pyrophosphorylase: thiE (ASL14_23600).
Step 9: Thiamin monophosphate => Thiamin diphosphate. Reaction R00617. No gene is listed for this step.

De novo pyrimidine biosynthesis, glutamine (+ PRPP) => UMP (module M00051, partly present):
Step 1: L-Glutamine => Carbamoyl phosphate. 2 ATP + L-Glutamine + HCO3- + H2O <=> 2 ADP + Orthophosphate + L-Glutamate + Carbamoyl phosphate (R00575, EC 6.3.5.5). Catalysed by carbamoyl-phosphate synthase large subunit: ASL14_21785; carbamoyl-phosphate synthase small subunit: ASL14_21780.
Step 2: Carbamoyl phosphate => N-Carbamoyl-L-aspartate. Carbamoyl phosphate + L-Aspartate <=> Orthophosphate + N-Carbamoyl-L-aspartate (R01397, EC 2.1.3.2). Catalysed by aspartate carbamoyltransferase catalytic subunit: ASL14_21770.
Step 3: N-Carbamoyl-L-aspartate => (S)-Dihydroorotate. (S)-Dihydroorotate + H2O <=> N-Carbamoyl-L-aspartate (R01993, EC 3.5.2.3). Catalysed by dihydroorotase: ASL14_21775.
Step 4: (S)-Dihydroorotate => Orotate. (S)-Dihydroorotate + Quinone <=> Orotate + Hydroquinone (R01868, EC 1.3.5.2). Catalysed by dihydroorotate dehydrogenase: ASL14_02320. Alternatively: (S)-Dihydroorotate + NAD+ <=> Orotate + H+ + NADH (R01869, EC 1.3.1.14). Catalysed by dihydroorotate dehydrogenase electron transfer subunit: ASL14_12675; dihydroorotate dehydrogenase (NAD+) catalytic subunit: ASL14_12680.
Step 5: Orotate + 5-Phospho-alpha-D-ribose 1-diphosphate => Orotidine 5'-phosphate. Orotidine 5'-phosphate + Diphosphate <=> Orotate + 5-Phospho-alpha-D-ribose 1-diphosphate (R01870, EC 2.4.2.10). Catalysed by orotate phosphoribosyltransferase: ASL14_21795.
Step 6: Orotidine 5'-phosphate => UMP. Orotidine 5'-phosphate <=> UMP + CO2 (R00965, EC 4.1.1.23). Catalysed by orotidine-5'-phosphate decarboxylase: ASL14_21790.

Cobalamin biosynthesis, aerobic, uroporphyrinogen III => precorrin 2 => cobyrinate a,c-diamide (module M00925, partly present):
Step 1: Uroporphyrinogen III => Precorrin 2. Reaction R03194 (ASL14_18415), as in step 6 of module M00846.
Step 2: Precorrin 2 => Precorrin 3A. S-Adenosyl-L-methionine + Precorrin 2 <=> S-Adenosyl-L-homocysteine + Precorrin 3A + H+ (R03948, EC 2.1.1.130). Catalysed by precorrin-2/cobalt-factor-2 C20-methyltransferase: ASL14_14100.
Step 3: Precorrin 3A => Precorrin 3B. Reaction R05217. No gene is listed for this step.
Step 4: Precorrin 3B => Precorrin 4. Reaction R05180. No gene is listed for this step.
Step 5: Precorrin 4 => Precorrin 5. S-Adenosyl-L-methionine + Precorrin 4 <=> S-Adenosyl-L-homocysteine + Precorrin 5 (R05181, EC 2.1.1.133). Catalysed by precorrin-4/cobalt-precorrin-4 C11-methyltransferase: ASL14_14105.
Step 6: Precorrin 5 => Precorrin 6X. Reaction R05219. No gene is listed for this step.
Step 7: Precorrin 6X => Precorrin 6Y. Precorrin 6Y + NADP+ <=> Precorrin 6X + NADPH + H+ (R05150, EC 1.3.1.54). Catalysed by precorrin-6A/cobalt-precorrin-6A reductase: ASL14_14080.
Step 8: Precorrin 6Y => Precorrin 8X. 2 S-Adenosyl-L-methionine + Precorrin 6Y <=> 2 S-Adenosyl-L-homocysteine + Precorrin 8X + CO2 (R05149, EC 2.1.1.132). Catalysed by precorrin-6B C5,15-methyltransferase / cobalt-precorrin-6B C5,C15-methyltransferase: ASL14_14095.
Step 9: Precorrin 8X <=> Hydrogenobyrinate (R05177, EC 5.4.99.61). Catalysed by precorrin-8X/cobalt-precorrin-8 methylmutase: ASL14_14085.
Step 10: Hydrogenobyrinate => Hydrogenobyrinate a,c diamide. Hydrogenobyrinate + 2 L-Glutamine + 2 ATP + 2 H2O <=> Hydrogenobyrinate a,c diamide + 2 Orthophosphate + 2 L-Glutamate + 2 ADP (R05224, EC 6.3.5.9). Catalysed by cobyrinic acid a,c-diamide synthase: ASL14_14115.
Step 11: Hydrogenobyrinate a,c diamide => Cob(II)yrinate a,c diamide. Reaction R05227. No gene is listed for this step.

Menaquinone biosynthesis, futalosine pathway (module M00930, partly present):
Step 1: Chorismate => 3-[(1-Carboxyvinyl)oxy]benzoate. Chorismate <=> 3-[(1-Carboxyvinyl)oxy]benzoate + H2O (R10666, EC 4.2.1.151). Catalysed by chorismate dehydratase: ASL14_23330.
Step 2: 3-[(1-Carboxyvinyl)oxy]benzoate => 6-Amino-6-deoxyfutalosine. S-Adenosyl-L-methionine + 3-[(1-Carboxyvinyl)oxy]benzoate + H2O <=> 6-Amino-6-deoxyfutalosine + L-Methionine + HCO3- (R10667, EC 2.5.1.120). Catalysed by aminodeoxyfutalosine synthase: ASL14_17355.
Step 3: 6-Amino-6-deoxyfutalosine => Futalosine. Reaction R10695. No gene is listed for this step.
Step 4: Futalosine => Dehypoxanthine futalosine. Futalosine + H2O <=> Dehypoxanthine futalosine + Hypoxanthine (R08587, EC 3.2.2.26). Catalysed by futalosine hydrolase: ASL14_17440.
Step 5: Dehypoxanthine futalosine => Cyclic dehypoxanthine futalosine. Dehypoxanthine futalosine + S-Adenosyl-L-methionine <=> Cyclic dehypoxanthine futalosine + 5'-Deoxyadenosine + L-Methionine (R08588, EC 1.21.98.1). Catalysed by cyclic dehypoxanthinyl futalosine synthase: ASL14_03940.
Step 6: Cyclic dehypoxanthine futalosine => 1,4-Dihydroxy-6-naphthoate. Cyclic dehypoxanthine futalosine <=> 1,4-Dihydroxy-6-naphthoate + Glycerone (R08589, EC 4.1.99.29). Catalysed by 5,8-dihydroxy-2-naphthoate synthase: ASL14_17435.

Molybdenum cofactor biosynthesis, GTP => molybdenum cofactor (module M00880, partly present):
Step 1: GTP => (8S)-3',8-Cyclo-7,8-dihydroguanosine 5'-triphosphate. GTP + S-Adenosyl-L-methionine + Reduced acceptor <=> (8S)-3',8-Cyclo-7,8-dihydroguanosine 5'-triphosphate + 5'-Deoxyadenosine + L-Methionine + Acceptor (R09394, EC 4.1.99.22). Catalysed by GTP 3',8-cyclase: ASL14_20850.
Step 2: (8S)-3',8-Cyclo-7,8-dihydroguanosine 5'-triphosphate => Precursor Z. (8S)-3',8-Cyclo-7,8-dihydroguanosine 5'-triphosphate + H2O <=> Precursor Z + Diphosphate (R11372, EC 4.6.1.17). Catalysed by cyclic pyranopterin monophosphate synthase: moaC (ASL14_05540).
Step 3: Precursor Z => Molybdopterin. Precursor Z + 2 Thiocarboxy-[sulfur-carrier protein] <=> Molybdopterin + 2 Sulfur-carrier protein (R09395, EC 2.8.1.12). Catalysed by molybdopterin synthase catalytic subunit: ASL14_20370; MoaE-MoaD fusion protein: ASL14_20865.
Step 4: Molybdopterin => Adenylated molybdopterin. ATP + Molybdopterin <=> Diphosphate + Adenylated molybdopterin (R09726, EC 2.7.7.75). Catalysed by molybdopterin adenylyltransferase: ASL14_00960; molybdopterin adenylyltransferase: ASL14_05535.
Step 5: Adenylated molybdopterin => Molybdoenzyme molybdenum cofactor. Reaction R09735. No gene is listed for this step.

Further reactions:
GTP => 2,5-Diamino-6-(5-phospho-D-ribosylamino)pyrimidin-4(3H)-one. GTP + 4 H2O <=> Formate + 2,5-Diamino-6-(5-phospho-D-ribosylamino)pyrimidin-4(3H)-one + 2 Orthophosphate (R00425, EC 3.5.4.25). Catalysed by GTP cyclohydrolase II: ASL14_16140.
5-Amino-6-(1-D-ribitylamino)uracil + L-3,4-Dihydroxybutan-2-one 4-phosphate => 6,7-Dimethyl-8-(D-ribityl)lumazine. 5-Amino-6-(1-D-ribitylamino)uracil + L-3,4-Dihydroxybutan-2-one 4-phosphate <=> 6,7-Dimethyl-8-(D-ribityl)lumazine + 2 H2O + Orthophosphate (R04457, EC 2.5.1.78). Catalysed by 6,7-dimethyl-8-ribityllumazine synthase: ribH (ASL14_23085).
6,7-Dimethyl-8-(D-ribityl)lumazine => Riboflavin. 2 6,7-Dimethyl-8-(D-ribityl)lumazine <=> Riboflavin + 5-Amino-6-(1-D-ribitylamino)uracil (R00066, EC 2.5.1.9). Catalysed by riboflavin synthase: ASL14_23075.
Riboflavin => FMN. ATP + Riboflavin <=> ADP + FMN (R00549, EC 2.7.1.26). Catalysed by riboflavin kinase / FMN adenylyltransferase: ASL14_01155.
FMN => FAD. ATP + FMN <=> Diphosphate + FAD (R00161, EC 2.7.7.2). Catalysed by riboflavin kinase / FMN adenylyltransferase: ASL14_01155.
Demethylmenaquinol => Menaquinol. Demethylmenaquinol + S-Adenosyl-L-methionine <=> Menaquinol + S-Adenosyl-L-homocysteine (R09736, EC 2.1.1.163). Catalysed by demethylmenaquinone methyltransferase / 2-methoxy-6-polyprenyl-1,4-benzoquinol methylase: ASL14_23315.
4-Hydroxybenzoate + all-trans-Polyprenyl diphosphate => 4-Hydroxy-3-polyprenylbenzoate. all-trans-Polyprenyl diphosphate + 4-Hydroxybenzoate <=> 4-Hydroxy-3-polyprenylbenzoate + Diphosphate (R05000, EC 2.5.1.39). Catalysed by 4-hydroxybenzoate polyprenyltransferase: ASL14_23320.
4-Hydroxy-3-polyprenylbenzoate => 2-Polyprenylphenol. 2-Polyprenylphenol + CO2 <=> 4-Hydroxy-3-polyprenylbenzoate (R04985, EC 4.1.1.98). Catalysed by flavin prenyltransferase: ASL14_09920, ASL14_23325.
2-Methoxy-6-all-trans-polyprenyl-1,4-benzoquinol => 5-Methoxy-2-methyl-3-(all-trans-polyprenyl)benzene-1,4-diol. S-Adenosyl-L-methionine + 2-Methoxy-6-all-trans-polyprenyl-1,4-benzoquinol <=> S-Adenosyl-L-homocysteine + 5-Methoxy-2-methyl-3-(all-trans-polyprenyl)benzene-1,4-diol (R09737, EC 2.1.1.201). Catalysed by demethylmenaquinone methyltransferase / 2-methoxy-6-polyprenyl-1,4-benzoquinol methylase: ASL14_23315.
D-Fructose 6-phosphate => D-Mannose 6-phosphate. D-Mannose 6-phosphate <=> D-Fructose 6-phosphate (R00772, EC 5.3.1.8). Catalysed by mannose-6-phosphate isomerase: ASL14_04210.
D-Glucose 1-phosphate => UDP-glucose. UTP + D-Glucose 1-phosphate <=> Diphosphate + UDP-glucose (R00289, EC 2.7.7.9). Catalysed by UTP--glucose-1-phosphate uridylyltransferase: ASL14_10200, ASL14_15100.
UDP-glucose => UDP-glucuronate. UDP-glucose + H2O + 2 NAD+ <=> UDP-glucuronate + 2 NADH + 2 H+ (R00286, EC 1.1.1.22). Catalysed by UDPglucose 6-dehydrogenase: ASL14_05725, ASL14_05805.
2-Oxo-3-hydroxy-4-phosphobutanoate <=> O-Phospho-4-hydroxy-L-threonine. O-Phospho-4-hydroxy-L-threonine + 2-Oxoglutarate <=> 2-Oxo-3-hydroxy-4-phosphobutanoate + L-Glutamate (R05085, EC 2.6.1.52). Catalysed by phosphoserine aminotransferase: ASL14_03865.
Thiamin monophosphate => Thiamine. Thiamin monophosphate + H2O <=> Thiamine + Orthophosphate (R02135, EC 3.1.3.1). Catalysed by alkaline phosphatase: ASL14_15935, ASL14_23685.
Thiamine => Thiamin diphosphate. ATP + Thiamine <=> AMP + Thiamin diphosphate (R00619, EC 2.7.6.2). Catalysed by thiamine pyrophosphokinase: ASL14_25950.
Dethiobiotin => Biotin. Dethiobiotin + Sulfur donor + 2 S-Adenosyl-L-methionine + 2 e- + 2 H+ <=> Biotin + 2 L-Methionine + 2 5'-Deoxyadenosine (R01078, EC 2.8.1.6). Catalysed by biotin synthase: ASL14_23690, ASL14_25135.
3-Aminopropanal => beta-Alanine. 3-Aminopropanal + NAD+ + H2O <=> beta-Alanine + NADH + H+ (R00904, EC 1.2.1.3). Catalysed by aldehyde dehydrogenase (NAD+): ASL14_11500.
D-Ribose 5-phosphate + D-Glyceraldehyde 3-phosphate + L-Glutamine => Pyridoxal phosphate. D-Ribose 5-phosphate + D-Glyceraldehyde 3-phosphate + L-Glutamine <=> Pyridoxal phosphate + L-Glutamate + 3 H2O + Orthophosphate (R10089, EC 4.3.3.6). Catalysed by pyridoxal 5'-phosphate synthase pdxS subunit: ASL14_11445; pyridoxal 5'-phosphate synthase pdxT subunit: ASL14_11440.
4-Amino-4-deoxychorismate => 4-Aminobenzoate. 4-Amino-4-deoxychorismate <=> 4-Aminobenzoate + Pyruvate (R05553, EC 4.1.3.38). Catalysed by 4-amino-4-deoxychorismate lyase: ASL14_11555.
Phylloquinone => Phylloquinol. Phylloquinone + NADH + H+ <=> Phylloquinol + NAD+ (R03816, EC 1.6.5.2). Catalysed by NAD(P)H dehydrogenase (quinone): ASL14_01700, ASL14_19855; NAD(P)H dehydrogenase (quinone): ASL14_16585; NAD(P)H dehydrogenase (quinone): ASL14_12330, ASL14_12450, ASL14_20220.
Heme O => Heme A. Heme O + H2O + 2 Acceptor <=> Heme A + 2 Reduced acceptor (R07412, EC 1.17.99.9). Catalysed by heme a synthase: ASL14_17305.
GTP => 7,8-Dihydroneopterin 3'-triphosphate. GTP + H2O <=> 7,8-Dihydroneopterin 3'-triphosphate + Formate (R00424, EC 3.5.4.16). Catalysed by GTP cyclohydrolase IA: ASL14_08155; GTP cyclohydrolase IB: ASL14_00135.
7,8-Dihydroneopterin 3'-triphosphate => 6-Pyruvoyltetrahydropterin. 7,8-Dihydroneopterin 3'-triphosphate <=> 6-Pyruvoyltetrahydropterin + Triphosphate (R04286, EC 4.2.3.12). Catalysed by 6-pyruvoyltetrahydropterin/6-carboxytetrahydropterin synthase: ASL14_06095.
4-Methyl-5-(2-phosphooxyethyl)thiazole + 4-Amino-5-hydroxymethyl-2-methylpyrimidine diphosphate => Thiamin monophosphate. 4-Amino-5-hydroxymethyl-2-methylpyrimidine diphosphate + 4-Methyl-5-(2-phosphooxyethyl)thiazole <=> Diphosphate + Thiamin monophosphate (R03223, EC 2.5.1.3). Catalysed by thiamine-phosphate pyrophosphorylase: thiE.
Menaquinone => Menaquinol. Menaquinone + H+ + NADH <=> Menaquinol + NAD+ (R02964, EC 1.6.5.2). Catalysed by NAD(P)H dehydrogenase (quinone): ASL14_01700, ASL14_19855; NAD(P)H dehydrogenase (quinone): ASL14_16585; NAD(P)H dehydrogenase (quinone): ASL14_12330, ASL14_12450, ASL14_20220.
NAD+ => NADP+. ATP + NAD+ <=> ADP + NADP+ (R00104, EC 2.7.1.23). Catalysed by NAD+ kinase: ppnK (ASL14_17185).
Dihydrofolate <=> Folate. Dihydrofolate + NAD+ <=> Folate + NADH + H+ (R02235, EC 1.5.1.3). Catalysed by dihydrofolate reductase: ASL14_25910.
Folate => Tetrahydrofolate. Tetrahydrofolate + 2 NAD+ <=> Folate + 2 NADH + 2 H+ (R00937, EC 1.5.1.3). Catalysed by dihydrofolate reductase: ASL14_25910.
Tetrahydrofolate <=> THF-L-glutamate. ATP + Tetrahydrofolate + L-Glutamate <=> ADP + Orthophosphate + THF-L-glutamate (R00942, EC 6.3.2.17). Catalysed by dihydrofolate synthase / folylpolyglutamate synthase: ASL14_18445.
Folate => Tetrahydrofolate. Tetrahydrofolate + 2 NADP+ <=> Folate + 2 NADPH + 2 H+ (R00940, EC 1.5.1.3). Catalysed by dihydrofolate reductase: ASL14_25910.
Dihydrofolate <=> Folate. Dihydrofolate + NADP+ <=> Folate + NADPH + H+ (R02236, EC 1.5.1.3). Catalysed by dihydrofolate reductase: ASL14_25910.
4-Amino-5-hydroxymethyl-2-methylpyrimidine => 4-Amino-2-methyl-5-(phosphooxymethyl)pyrimidine. ATP + 4-Amino-5-hydroxymethyl-2-methylpyrimidine <=> ADP + 4-Amino-2-methyl-5-(phosphooxymethyl)pyrimidine (R03471, EC 2.7.1.49). Catalysed by hydroxymethylpyrimidine/phosphomethylpyrimidine kinase: ASL14_23595.
5-(2-Hydroxyethyl)-4-methylthiazole => 4-Methyl-5-(2-phosphooxyethyl)thiazole. ATP + 5-(2-Hydroxyethyl)-4-methylthiazole <=> ADP + 4-Methyl-5-(2-phosphooxyethyl)thiazole (R04448, EC 2.7.1.50). Catalysed by hydroxyethylthiazole kinase: ASL14_23950.
Enzyme N6-(dihydrolipoyl)lysine <=> Enzyme N6-(lipoyl)lysine. Enzyme N6-(dihydrolipoyl)lysine + NAD+ <=> Enzyme N6-(lipoyl)lysine + NADH + H+ (R07618, EC 1.8.1.4). Catalysed by dihydrolipoyl dehydrogenase: ASL14_02910, ASL14_22925, ASL14_25920.
Pyridoxal <=> Pyridoxal phosphate. ATP + Pyridoxal <=> ADP + Pyridoxal phosphate (R00174, EC 2.7.1.35). Catalysed by pyridoxine kinase: ASL14_16260.
L-Methionine => S-Adenosyl-L-methionine. Orthophosphate + Diphosphate + S-Adenosyl-L-methionine <=> ATP + L-Methionine + H2O (R00177, EC 2.5.1.6). Catalysed by S-adenosylmethionine synthetase: ASL14_14655.
Nicotinate => Nicotinate D-ribonucleotide. Nicotinate D-ribonucleotide + Diphosphate + ADP + Orthophosphate <=> Nicotinate + 5-Phospho-alpha-D-ribose 1-diphosphate + ATP + H2O + H+ (R01724, EC 6.3.4.21). Catalysed by nicotinate phosphoribosyltransferase: ASL14_00965.
Cob(I)alamin => Cobamide coenzyme. ATP + Cob(I)alamin <=> Triphosphate + Cobamide coenzyme (R01492, EC 2.5.1.17). Catalysed by cob(I)alamin adenosyltransferase: ASL14_03990.
Pyridoxine <=> Pyridoxine phosphate. ATP + Pyridoxine <=> ADP + Pyridoxine phosphate (R01909, EC 2.7.1.35). Catalysed by pyridoxine kinase: ASL14_16260.
L-Cysteine => [Enzyme]-S-sulfanylcysteine. [Enzyme]-cysteine + L-Cysteine <=> [Enzyme]-S-sulfanylcysteine + L-Alanine (R07460, EC 2.8.1.7). Catalysed by cysteine desulfurase: ASL14_19335, ASL14_21515, ASL14_24720.
Reduced FMN => Dimethylbenzimidazole. Reduced FMN + Oxygen <=> Dimethylbenzimidazole + D-Erythrose 4-phosphate + H2O (R09083, EC 1.13.11.79). Catalysed by 5,6-dimethylbenzimidazole synthase: ASL14_07395.
Octanoic acid => [Lipoyl-carrier protein E2]-N6-octanoyl-L-lysine. ATP + Octanoic acid + Lipoyl-carrier protein E2 <=> [Lipoyl-carrier protein E2]-N6-octanoyl-L-lysine + AMP + Diphosphate (R12429, EC 6.3.1.20). Catalysed by lipoate---protein ligase: ASL14_04810.
7,8-Dihydrobiopterin => Tetrahydrobiopterin. Tetrahydrobiopterin + NADP+ <=> 7,8-Dihydrobiopterin + NADPH + H+ (R11765, EC 1.5.1.3). Catalysed by dihydrofolate reductase: ASL14_25910.
THF-polyglutamate <=> THF-polyglutamate. ATP + THF-polyglutamate(n) + L-Glutamate <=> ADP + Orthophosphate + THF-polyglutamate(n+1) (R04241, EC 6.3.2.17). Catalysed by dihydrofolate synthase / folylpolyglutamate synthase: ASL14_18445.

Modules complete in this genome:
Tetrahydrofolate biosynthesis, GTP => THF (M00126)
Adenine ribonucleotide biosynthesis, IMP => ADP,ATP (M00049)
Pyrimidine ribonucleotide biosynthesis, UMP => UDP/UTP,CDP/CTP (M00052)
C1-unit interconversion, prokaryotes (M00140)
NAD biosynthesis, aspartate => quinolinate => NAD (M00115)
Pantothenate biosynthesis, valine/L-aspartate => pantothenate (M00119)
Coenzyme A biosynthesis, pantothenate => CoA (M00120)
Cobalamin biosynthesis, cobyrinate a,c-diamide => cobalamin (M00122)
Siroheme biosynthesis, glutamyl-tRNA => siroheme (M00846)
Lipoic acid biosynthesis, plants and bacteria, octanoyl-ACP => dihydrolipoyl-E2/H (M00881)
Heme biosynthesis, bacteria, glutamyl-tRNA => coproporphyrin III => heme (M00926)
Pyridoxal phosphate biosynthesis, R5P + glyceraldehyde-3P + glutamine => pyridoxal-P (M00916)
